One subsystem of ZS_bin_18_pep (JianfengLiu1/Biohydrogen_GEMs_iMeta), a genome-scale metabolic model of an organism or community that the file does not name: 7 reactions and 1 gene.
The model file names no subsystems; reactions are grouped by the subsystem or pathway that their identifiers have in BiGG, VMH, KEGG or MetaCyc, so a group may be only a fragment of its pathway.

1. ATPL arginine N phosphotransferase, EC 2.7.3.3
   L-Arginine + ATP <=> ADP + L Arginine phosphate + H+  (cytosol)

2. L amino acid ligase  L glycine L glycine
   ATP + 2 Glycine => ADP + Glycylglycine + H+ + Phosphate  (cytosol)

3. L methionine S oxide reductase  trdrd, EC 1.8.4.13, 1.8.4.14
   L Methionine S oxide + Reduced thioredoxin => H2O + L-Methionine + Oxidized thioredoxin  (cytosol)
   Genes: ZS_bin_18_GM000186

4. L methionine R oxide  H2O2
   Hydrogen peroxide + L-Methionine => H2O + L methionine R oxide  (cytosol)
   Genes: ZS_bin_18_GM000186

5. L methionine R oxide reductase  trdrd
   L methionine R oxide + Reduced thioredoxin => H2O + L-Methionine + Oxidized thioredoxin  (cytosol)
   Genes: ZS_bin_18_GM000186

6. Phosphoribosyl AMP cyclohydrolase, EC 3.5.4.19
   1-(5-Phosphoribosyl)-AMP + H2O + H+ => 1-(5-Phosphoribosyl)-5-[(5-phosphoribosylamino)methylideneamino]imidazole-4-carboxamide  (cytosol)

7. Imidazoleglycerol phosphate dehydratase, EC 4.2.1.19
   D-erythro-1-(Imidazol-4-yl)glycerol 3-phosphate + H+ => H2O + 3-(Imidazol-4-yl)-2-oxopropyl phosphate  (cytosol)

Subsystem: Amino acids and related molecules